AGORA 1.03 Dysgonomonas gadei ATCC BAA-286: beta-Alanine metabolism
Organism: Dysgonomonas gadei ATCC BAA-286
3 reactions and 3 genes.

reaction | equation | compartment | EC | gene rule | PMID
ABUTD: Aminobutyraldehyde Dehydrogenase | 4-Aminobutanal + H2O + NAD+ → 4-Aminobutanoate + 2 H+ + NADH | cytosol | 1.2.1.-, 1.2.1.19, 1.2.1.3 | g.3127.peg.2958 or g.3127.peg.2503 | -
ASP1DC: Aspartate 1-Decarboxylase | L-aspartate(1-) + H+ → beta-alanine + CO2 | cytosol | 4.1.1.11, 4.1.1.15 | 742766.3.peg.1258 | -
BAMPPALDOX: Beta-Aminopropion Aldehyde:NAD+ Oxidoreductase | beta-Aminopropion aldehyde + H2O + NAD+ → beta-alanine + 2 H+ + NADH | cytosol | - | g.3127.peg.2503 | -